AGORA2 Bacteroides stercoris CC31F: Pyrimidine catabolism
Organism: Bacteroides stercoris CC31F
13 reactions and 16 genes.

1. ATP:5-hydroxymethyldeoxycytidylate phosphotransferase (5HMDOCPT)
   2-Deoxy-5-hydroxymethylcytidine-5-diphosphate + ADP <=> 2-Deoxy-5-hydroxymethylcytidine 5-phosphate + ATP  (cytosol)
   Genes: WP_016661712.1

2. dCMP deaminase irreversible (DCMPDAi)
   dCMP + Water + proton => dUMP + Ammonium  (cytosol)
   Genes: HMPREF1181_RS06160 or WP_016661665.1

3. 5-Nucleotidase (dUMP) (NTD1), EC 3.1.3.5, 3.1.3.89
   dUMP + Water => Deoxyuridine + hydrogenphosphate  (cytosol)
   Genes: (HMPREF1181_RS03620 or HMPREF1181_RS03625 or HMPREF1181_RS04030) or HMPREF1181_RS09175

4. dCTP aminohydrolase (dUMP-forming) (DCTPAH)
   dCTP + 2 Water => dUMP + Ammonium + Diphosphate  (cytosol)
   Genes: WP_005653146.1 or HMPREF1181_RS15595

5. NAD dependent dihydoorotic acid dehydrogenase (DHORDnad)
   (S)-dihydroorotate + Nicotinamide adenine dinucleotide => proton + Nicotinamide adenine dinucleotide - reduced + Orotate  (cytosol)
   Genes: 1073351.3.2966_11.peg or 1073351.3.2967_10.peg

6. DUTP Diphosphatase (DUTPDP), EC 3.6.1.-, 3.6.1.23, 3.6.1.9
   dUTP + Water => dUMP + proton + Diphosphate  (cytosol)
   Genes: (WP_016661100.1 or HMPREF1181_RS02860) or HMPREF1181_RS01715

7. 5-Nucleotidase (UMP) (NTD2), EC 3.1.3.5
   Water + UMP => hydrogenphosphate + Uridine  (cytosol)
   Genes: HMPREF1181_RS04030 or HMPREF1181_RS03625 or HMPREF1181_RS03620

8. Pyrimidine-Nucleoside Phosphorylase (Uracil) (PYNP2r), EC 2.4.2.2, 2.4.2.3
   hydrogenphosphate + Uridine <=> alpha-D-Ribose 1-phosphate + uracil  (cytosol)
   Genes: WP_016662464.1

9. 5-Nucleotidase (dCMP) (NTD3), EC 3.1.3.5, 3.1.3.89
   dCMP + Water => Deoxycytidine + hydrogenphosphate  (cytosol)
   Genes: HMPREF1181_RS03625 or HMPREF1181_RS03620 or HMPREF1181_RS04030

10. Deoxycytidine Deaminase (DCYTD), EC 3.5.4.5
   Deoxycytidine + Water + proton => Deoxyuridine + Ammonium  (cytosol)
   Genes: (HMPREF1181_RS15595 or WP_005653146.1) or HMPREF1181_RS11305

11. 5-Nucleotidase (CMP) (NTD4), EC 3.1.3.5, 3.1.3.91
   CMP + Water => Cytidine + hydrogenphosphate  (cytosol)
   Genes: HMPREF1181_RS03620 or HMPREF1181_RS03625 or HMPREF1181_RS04030

12. Cytidine Deaminase (CYTD), EC 3.5.4.5
   Cytidine + Water + proton => Ammonium + Uridine  (cytosol)
   Genes: (WP_005653146.1 or HMPREF1181_RS15595) or HMPREF1181_RS11305

13. 5-Nucleotidase (dTMP) (NTD5), EC 3.1.3.35, 3.1.3.5, 3.1.3.89
   dTMP + Water => hydrogenphosphate + Thymidine  (cytosol)
   Genes: HMPREF1181_RS04030 or HMPREF1181_RS03620 or HMPREF1181_RS03625

Genes: WP_016661712.1, WP_005653146.1, HMPREF1181_RS15595, HMPREF1181_RS11305, HMPREF1181_RS06160, WP_016661665.1, 1073351.3.2966_11.peg, 1073351.3.2967_10.peg, WP_016661100.1, HMPREF1181_RS02860, HMPREF1181_RS01715, HMPREF1181_RS03620, HMPREF1181_RS03625, HMPREF1181_RS04030, HMPREF1181_RS09175, WP_016662464.1